One subsystem of iYL1228 strain model KP12796, a genome-scale metabolic model of Klebsiella pneumoniae strain KP12796: 5 reactions and 9 genes.

reaction | equation | compartment | EC | gene rule | PMID
Beta-glucoside kinase | ATP C10H12N5O13P3 + Cellobiose + H2O -> ADP C10H12N5O10P2 + D-Glucose 6-phosphate + D-Glucose + H+ | cytosol | - | KPN_02823 | -
Beta-fructofuranosidase | H2O + Alpha,alpha'-Trehalose 6-phosphate <-> D-Fructose + D-Glucose 6-phosphate | cytosol | - | KPN_04085 | -
Sucrose transport transport via diffusion (extracellular to periplasm) | Sucrose C12H22O11 [extracellular space] <-> Sucrose C12H22O11 [periplasm] | several | - | KPN_00515 | -
Sucrose transport via PEP:Pyr  (periplasm) | Phosphoenolpyruvate [cytosol] + Sucrose C12H22O11 [periplasm] -> Pyruvate [cytosol] + Sucrose 6-phosphate [cytosol] | several | - | KPN_00514 | -
Trehalose transport via PEP:Pyr PTS (periplasm) | Phosphoenolpyruvate [cytosol] + Trehalose [periplasm] -> Pyruvate [cytosol] + Alpha,alpha'-Trehalose 6-phosphate [cytosol] | several | 2.7.1.69 | (crr [KPN_02764] and treB [KPN_04652] and ptsI [KPN_02763] and ptsH [KPN_02762]) or KPN_04086 | -

Subsystem: Starch and Sucrose Metabolism